Nitrogen metabolism in Pseudomonas protegens CHA0
Subsystem of KBase model GCF_000397205.1, a genome-scale metabolic model of Pseudomonas protegens CHA0. It holds 8 reactions and 9 genes.
The model file names no subsystems; reactions are grouped by the subsystem or pathway that their identifiers have in BiGG, VMH, KEGG or MetaCyc, so a group may be only a fragment of its pathway.

1. nitric-oxide:oxidized azurin oxidoreductase, EC 1.7.2.1
   H2O + NO + Oxidized azurin ⇌ 2 H+ + Nitrite + Reduced azurin  (cytosol)
   Genes: PFLCHA0_RS27180

2. ammonium-hydroxide:NADP+ oxidoreductase, EC 1.6.6.-, 1.7.1.15, 1.7.1.4
   3 NADH + 5 H+ + Nitrite → 2 H2O + 3 NAD + NH3  (cytosol)
   Genes: PFLCHA0_RS09550 and PFLCHA0_RS09560 and PFLCHA0_RS09555

3. Nitrite reductase (NAD(P)H), EC 1.7.1.4
   3 NADPH + 5 H+ + Nitrite → 2 H2O + 3 NADP + NH3  (cytosol)
   Genes: PFLCHA0_RS09560 or PFLCHA0_RS09555

4. carbonate hydro-lyase (carbon-dioxide-forming), EC 4.2.1.1
   H+ + H2CO3 ⇌ H2O + CO2  (cytosol)
   Genes: PFLCHA0_RS00300 and PFLCHA0_RS25960 and PFLCHA0_RS07640

5. nitric oxide, NAD(P)H2:oxygen oxidoreductase, EC 1.14.12.17
   NADH + 2 O2 + 2 NO ⇌ NAD + H+ + 2 Nitrate  (cytosol)
   Genes: PFLCHA0_RS25025

6. nitric oxide, NADPH2:oxygen oxidoreductase, EC 1.14.12.17
   NADPH + 2 O2 + 2 NO ⇌ NADP + H+ + 2 Nitrate  (cytosol)
   Genes: PFLCHA0_RS25025

7. Cyanate C-N-lyase, EC 4.2.1.104
   H+ + H2CO3 + Cyanate ⇌ CO2 + Carbamate  (cytosol)
   Genes: PFLCHA0_RS07635

8. carbamate hydro-lyase, EC 3.5.1.110, 4.2.1.104
   2 H+ + Carbamate ⇌ CO2 + NH3  (cytosol)
   Genes: PFLCHA0_RS07635

Genes: PFLCHA0_RS09550, PFLCHA0_RS09560, PFLCHA0_RS09555, PFLCHA0_RS07635, PFLCHA0_RS27180, PFLCHA0_RS00300, PFLCHA0_RS25960, PFLCHA0_RS07640, PFLCHA0_RS25025